Saccharomyces_cerevisiae (Yeast-Species-GEMs, yeastGEM): Reactions with no subsystem (part 5 of 11)
Organism: Saccharomyces cerevisiae
1897 reactions and 414 genes.

694. triglyceride (1-16:1, 2-16:1, 3-18:0) [endoplasmic reticulum membrane] SLIME rxn
   triglyceride (1-16:1, 2-16:1, 3-18:0) [endoplasmic reticulum membrane] => 0.831358 triglyceride backbone [endoplasmic reticulum membrane] + 0.508826 C16:1 chain [cytoplasm] + 0.284483 C18:0 chain [cytoplasm]
   Note: NOTES: pseudo-reaction part of the SLIMEr formalism (PR #112); units in mg/gDWh

695. triglyceride (1-16:1, 2-18:1, 3-18:0) [endoplasmic reticulum membrane] SLIME rxn
   triglyceride (1-16:1, 2-18:1, 3-18:0) [endoplasmic reticulum membrane] => 0.859411 triglyceride backbone [endoplasmic reticulum membrane] + 0.254413 C16:1 chain [cytoplasm] + 0.284483 C18:0 chain [cytoplasm] + 0.282467 C18:1 chain [cytoplasm]
   Note: NOTES: pseudo-reaction part of the SLIMEr formalism (PR #112); units in mg/gDWh

696. triglyceride (1-18:0, 2-16:1, 3-18:0) [endoplasmic reticulum membrane] SLIME rxn
   triglyceride (1-18:0, 2-16:1, 3-18:0) [endoplasmic reticulum membrane] => 0.861427 triglyceride backbone [endoplasmic reticulum membrane] + 0.254413 C16:1 chain [cytoplasm] + 0.568965 C18:0 chain [cytoplasm]
   Note: NOTES: pseudo-reaction part of the SLIMEr formalism (PR #112); units in mg/gDWh

697. triglyceride (1-18:0, 2-18:1, 3-18:0) [endoplasmic reticulum membrane] SLIME rxn
   triglyceride (1-18:0, 2-18:1, 3-18:0) [endoplasmic reticulum membrane] => 0.889481 triglyceride backbone [endoplasmic reticulum membrane] + 0.568965 C18:0 chain [cytoplasm] + 0.282467 C18:1 chain [cytoplasm]
   Note: NOTES: pseudo-reaction part of the SLIMEr formalism (PR #112); units in mg/gDWh

698. triglyceride (1-18:1, 2-16:1, 3-18:0) [endoplasmic reticulum membrane] SLIME rxn
   triglyceride (1-18:1, 2-16:1, 3-18:0) [endoplasmic reticulum membrane] => 0.859411 triglyceride backbone [endoplasmic reticulum membrane] + 0.254413 C16:1 chain [cytoplasm] + 0.284483 C18:0 chain [cytoplasm] + 0.282467 C18:1 chain [cytoplasm]
   Note: NOTES: pseudo-reaction part of the SLIMEr formalism (PR #112); units in mg/gDWh

699. triglyceride (1-18:1, 2-18:1, 3-18:0) [endoplasmic reticulum membrane] SLIME rxn
   triglyceride (1-18:1, 2-18:1, 3-18:0) [endoplasmic reticulum membrane] => 0.887465 triglyceride backbone [endoplasmic reticulum membrane] + 0.284483 C18:0 chain [cytoplasm] + 0.564934 C18:1 chain [cytoplasm]
   Note: NOTES: pseudo-reaction part of the SLIMEr formalism (PR #112); units in mg/gDWh

700. triglyceride (1-16:0, 2-16:1, 3-18:1) [endoplasmic reticulum membrane] SLIME rxn
   triglyceride (1-16:0, 2-16:1, 3-18:1) [endoplasmic reticulum membrane] => 0.831358 triglyceride backbone [endoplasmic reticulum membrane] + 0.256429 C16:0 chain [cytoplasm] + 0.254413 C16:1 chain [cytoplasm] + 0.282467 C18:1 chain [cytoplasm]
   Note: NOTES: pseudo-reaction part of the SLIMEr formalism (PR #112); units in mg/gDWh

701. triglyceride (1-16:0, 2-18:1, 3-18:1) [endoplasmic reticulum membrane] SLIME rxn
   triglyceride (1-16:0, 2-18:1, 3-18:1) [endoplasmic reticulum membrane] => 0.859411 triglyceride backbone [endoplasmic reticulum membrane] + 0.256429 C16:0 chain [cytoplasm] + 0.564934 C18:1 chain [cytoplasm]
   Note: NOTES: pseudo-reaction part of the SLIMEr formalism (PR #112); units in mg/gDWh

702. triglyceride (1-16:1, 2-16:1, 3-18:1) [endoplasmic reticulum membrane] SLIME rxn
   triglyceride (1-16:1, 2-16:1, 3-18:1) [endoplasmic reticulum membrane] => 0.829342 triglyceride backbone [endoplasmic reticulum membrane] + 0.508826 C16:1 chain [cytoplasm] + 0.282467 C18:1 chain [cytoplasm]
   Note: NOTES: pseudo-reaction part of the SLIMEr formalism (PR #112); units in mg/gDWh

703. triglyceride (1-16:1, 2-18:1, 3-18:1) [endoplasmic reticulum membrane] SLIME rxn
   triglyceride (1-16:1, 2-18:1, 3-18:1) [endoplasmic reticulum membrane] => 0.857395 triglyceride backbone [endoplasmic reticulum membrane] + 0.254413 C16:1 chain [cytoplasm] + 0.564934 C18:1 chain [cytoplasm]
   Note: NOTES: pseudo-reaction part of the SLIMEr formalism (PR #112); units in mg/gDWh

704. triglyceride (1-18:0, 2-16:1, 3-18:1) [endoplasmic reticulum membrane] SLIME rxn
   triglyceride (1-18:0, 2-16:1, 3-18:1) [endoplasmic reticulum membrane] => 0.859411 triglyceride backbone [endoplasmic reticulum membrane] + 0.254413 C16:1 chain [cytoplasm] + 0.284483 C18:0 chain [cytoplasm] + 0.282467 C18:1 chain [cytoplasm]
   Note: NOTES: pseudo-reaction part of the SLIMEr formalism (PR #112); units in mg/gDWh

705. triglyceride (1-18:0, 2-18:1, 3-18:1) [endoplasmic reticulum membrane] SLIME rxn
   triglyceride (1-18:0, 2-18:1, 3-18:1) [endoplasmic reticulum membrane] => 0.887465 triglyceride backbone [endoplasmic reticulum membrane] + 0.284483 C18:0 chain [cytoplasm] + 0.564934 C18:1 chain [cytoplasm]
   Note: NOTES: pseudo-reaction part of the SLIMEr formalism (PR #112); units in mg/gDWh

706. triglyceride (1-18:1, 2-16:1, 3-18:1) [endoplasmic reticulum membrane] SLIME rxn
   triglyceride (1-18:1, 2-16:1, 3-18:1) [endoplasmic reticulum membrane] => 0.857395 triglyceride backbone [endoplasmic reticulum membrane] + 0.254413 C16:1 chain [cytoplasm] + 0.564934 C18:1 chain [cytoplasm]
   Note: NOTES: pseudo-reaction part of the SLIMEr formalism (PR #112); units in mg/gDWh

707. triglyceride (1-18:1, 2-18:1, 3-18:1) [endoplasmic reticulum membrane] SLIME rxn
   triglyceride (1-18:1, 2-18:1, 3-18:1) [endoplasmic reticulum membrane] => 0.885449 triglyceride backbone [endoplasmic reticulum membrane] + 0.8474 C18:1 chain [cytoplasm]
   Note: NOTES: pseudo-reaction part of the SLIMEr formalism (PR #112); units in mg/gDWh

708. (1->3)-beta-D-glucan transport
   (1->3)-beta-D-glucan [cell envelope] <=> (1->3)-beta-D-glucan [cytoplasm]

709. 1D-myo-inositol 1-phosphate transport
   1D-myo-inositol 1-phosphate [endoplasmic reticulum] <=> 1D-myo-inositol 1-phosphate [cytoplasm]

710. 2-dehydro-3-deoxy-D-arabino-heptonate7-phohsphate transport
   7-phospho-2-dehydro-3-deoxy-D-arabino-heptonic acid [cytoplasm] <=> 7-phospho-2-dehydro-3-deoxy-D-arabino-heptonic acid [mitochondrion]

711. 2-dehydropantoate transport
   2-dehydropantoate [cytoplasm] <=> 2-dehydropantoate [mitochondrion]

712. 2-isopropylmalate transport
   2-isopropylmalate [cytoplasm] <=> 2-isopropylmalate [extracellular]

713. 2-isopropylmalate transport
   2-isopropylmalate [cytoplasm] <=> 2-isopropylmalate [mitochondrion]
   Genes: OAC1 [YKL120W]

714. 2-methyl-1-butanol transport
   2-methylbutanol [cytoplasm] <=> 2-methylbutanol [extracellular]

715. 2-methyl-1-butanol transport
   2-methylbutanol [cytoplasm] <=> 2-methylbutanol [mitochondrion]

716. 2-methylbutanal transport
   2-methylbutanal [cytoplasm] <=> 2-methylbutanal [extracellular]

717. 2-methylbutanal transport
   2-methylbutanal [cytoplasm] <=> 2-methylbutanal [mitochondrion]

718. 2-methylpropanal transport
   isobutyraldehyde [cytoplasm] <=> isobutyraldehyde [extracellular]

719. 2-methylpropanal transport
   isobutyraldehyde [cytoplasm] <=> isobutyraldehyde [mitochondrion]

720. 2-phenylethanol transport
   2-phenylethanol [extracellular] <=> 2-phenylethanol [cytoplasm]

721. 2-phenylethanol transport
   2-phenylethanol [mitochondrion] <=> 2-phenylethanol [cytoplasm]

722. 3-carboxy-4-methyl-2-oxopentanoate transport
   (2S)-2-isopropyl-3-oxosuccinate [cytoplasm] <=> (2S)-2-isopropyl-3-oxosuccinate [mitochondrion]

723. 3-methyl-oxopentanoate trasport
   (S)-3-methyl-2-oxopentanoate [extracellular] <=> (S)-3-methyl-2-oxopentanoate [cytoplasm]

724. 3-methyl-2-oxopentanoate transport
   (S)-3-methyl-2-oxopentanoate [cytoplasm] <=> (S)-3-methyl-2-oxopentanoate [mitochondrion]

725. 3-methylbutanal transport
   3-methylbutanal [cytoplasm] <=> 3-methylbutanal [extracellular]

726. 3-methylbutanal transport
   3-methylbutanal [cytoplasm] <=> 3-methylbutanal [mitochondrion]

727. 3-octaprenyl-4-hydroxybenzoate transport
   3-hexaprenyl-4-hydroxybenzoic acid [cytoplasm] <=> 3-hexaprenyl-4-hydroxybenzoic acid [mitochondrion]

728. 4-amino-5-hydroxymethyl-2-methylpyrimidine synthetase
   5'-phosphoribosyl-5-aminoimidazole + 2 H+ => 4-amino-5-hydroxymethyl-2-methylpyrimidine + glycolaldehyde + phosphate  (cytoplasm)
   Genes: THI5 [YFL058W]

729. 4-hydroxy-2-oxoglutarate transport
   4-hydroxy-2-oxoglutarate [cytoplasm] <=> 4-hydroxy-2-oxoglutarate [mitochondrion]

730. 4-hydroxy-2-oxoglutarate transport
   4-hydroxy-2-oxoglutarate [cytoplasm] <=> 4-hydroxy-2-oxoglutarate [peroxisome]

731. 5'-nucleotidase (AMP)
   AMP + H2O => adenosine + phosphate  (cytoplasm)

732. 5'-nucleotidase (dCMP)
   dCMP + H2O => deoxycytidine + phosphate  (cytoplasm)

733. 5-formethyltetrahydrofolate cyclo-ligase
   5-formyltetrahydrofolic acid + ATP => 5,10-methenyl-THF + ADP + phosphate  (mitochondrion)
   Genes: FAU1 [YER183C]

734. 7,8-diaminononanoate transport
   7,8-diaminononanoate [extracellular] <=> 7,8-diaminononanoate [cytoplasm]

735. acetylcarnitine transport
   O-acetylcarnitine [peroxisome] => O-acetylcarnitine [cytoplasm]

736. ADP transport
   ADP [cytoplasm] <=> ADP [nucleus]

737. ADP transport
   ADP [cytoplasm] <=> ADP [endoplasmic reticulum]

738. AMP transport
   AMP [nucleus] <=> AMP [cytoplasm]

739. ATP diffusion
   ATP [cytoplasm] <=> ATP [nucleus]

740. ATP transport
   ATP [cytoplasm] <=> ATP [endoplasmic reticulum]

741. bicarbonate formation
   CO2 + H2O <=> bicarbonate + H+  (mitochondrion)

742. bicarbonate formation
   CO2 + H2O <=> bicarbonate + H+  (nucleus)

743. bicarbonate transport
   bicarbonate [cytoplasm] <=> bicarbonate [nucleus]

744. bicarbonate formation
   CO2 + H2O <=> bicarbonate + H+  (cytoplasm)
   Genes: NCE103 [YNL036W]

745. bicarbonate formation
   CO2 + H2O <=> bicarbonate + H+  (extracellular)

746. ceramide transport
   ceramide-1 (C24) [Golgi] <=> ceramide-1 (C24) [endoplasmic reticulum]

747. ceramide-1 hydroxylase (24C), EC 1.-.-.-
   ceramide-1 (C24) + H+ + NADPH + oxygen => ceramide-2' (C24) + H2O + NADP(+)  (endoplasmic reticulum)
   Genes: SCS7 [YMR272C]

748. ceramide-2' (sphinganine:n-C24:0OH) transport
   ceramide-2' (C24) [endoplasmic reticulum] <=> ceramide-2' (C24) [Golgi]

749. IPC synthase (PI (1-16:0, 2-16:1) ceramide-2' (C24)), EC 2.-.-.-
   ceramide-2' (C24) [Golgi] + 1-phosphatidyl-1D-myo-inositol (1-16:0, 2-16:1) [Golgi membrane] => inositol-P-ceramide B' (C24) [Golgi] + diglyceride (1-16:0, 2-16:1) [Golgi membrane]
   Genes: KEI1 [YDR367W] and AUR1 [YKL004W]

750. inositol-P-ceramide B' (C24) [Golgi] SLIME rxn
   inositol-P-ceramide B' (C24) [Golgi] => 0.910264 inositol-P-ceramide backbone [Golgi] + 0.284483 C18:0 chain [cytoplasm] + 0.368644 C24:0 chain [cytoplasm]
   Note: NOTES: pseudo-reaction part of the SLIMEr formalism (PR #112); units in mg/gDWh

751. inositol-P-ceramide transport
   inositol-P-ceramide backbone [Golgi] => inositol-P-ceramide backbone [cytoplasm]
   Note: NOTES: pseudo-reaction part of the SLIMEr formalism (PR #112); units in mg/gDWh

752. IPC transport
   inositol-P-ceramide B' (C24) [Golgi] <=> inositol-P-ceramide B' (C24) [endoplasmic reticulum]

753. IPC synthase (PI (1-16:1, 2-16:1) ceramide-2' (C24)), EC 2.-.-.-
   ceramide-2' (C24) [Golgi] + 1-phosphatidyl-1D-myo-inositol (1-16:1, 2-16:1) [Golgi membrane] => inositol-P-ceramide B' (C24) [Golgi] + diglyceride (1-16:1, 2-16:1) [Golgi membrane]
   Genes: KEI1 [YDR367W] and AUR1 [YKL004W]

754. IPC synthase (PI (1-18:0, 2-16:1) ceramide-2' (C24)), EC 2.-.-.-
   ceramide-2' (C24) [Golgi] + 1-phosphatidyl-1D-myo-inositol (1-18:0, 2-16:1) [Golgi membrane] => inositol-P-ceramide B' (C24) [Golgi] + diglyceride (1-18:0, 2-16:1) [Golgi membrane]
   Genes: KEI1 [YDR367W] and AUR1 [YKL004W]

755. IPC synthase (PI (1-18:1, 2-16:1) ceramide-2' (C24)), EC 2.-.-.-
   ceramide-2' (C24) [Golgi] + 1-phosphatidyl-1D-myo-inositol (1-18:1, 2-16:1) [Golgi membrane] => inositol-P-ceramide B' (C24) [Golgi] + diglyceride (1-18:1, 2-16:1) [Golgi membrane]
   Genes: KEI1 [YDR367W] and AUR1 [YKL004W]

756. IPC synthase (PI (1-16:0, 2-18:1) ceramide-2' (C24)), EC 2.-.-.-
   ceramide-2' (C24) [Golgi] + 1-phosphatidyl-1D-myo-inositol (1-16:0, 2-18:1) [Golgi membrane] => inositol-P-ceramide B' (C24) [Golgi] + diglyceride (1-16:0, 2-18:1) [Golgi membrane]
   Genes: KEI1 [YDR367W] and AUR1 [YKL004W]

757. IPC synthase (PI (1-16:1, 2-18:1) ceramide-2' (C24)), EC 2.-.-.-
   ceramide-2' (C24) [Golgi] + 1-phosphatidyl-1D-myo-inositol (1-16:1, 2-18:1) [Golgi membrane] => inositol-P-ceramide B' (C24) [Golgi] + diglyceride (1-16:1, 2-18:1) [Golgi membrane]
   Genes: KEI1 [YDR367W] and AUR1 [YKL004W]

758. IPC synthase (PI (1-18:0, 2-18:1) ceramide-2' (C24)), EC 2.-.-.-
   ceramide-2' (C24) [Golgi] + 1-phosphatidyl-1D-myo-inositol (1-18:0, 2-18:1) [Golgi membrane] => inositol-P-ceramide B' (C24) [Golgi] + diglyceride (1-18:0, 2-18:1) [Golgi membrane]
   Genes: KEI1 [YDR367W] and AUR1 [YKL004W]

759. IPC synthase (PI (1-18:1, 2-18:1) ceramide-2' (C24)), EC 2.-.-.-
   ceramide-2' (C24) [Golgi] + 1-phosphatidyl-1D-myo-inositol (1-18:1, 2-18:1) [Golgi membrane] => inositol-P-ceramide B' (C24) [Golgi] + diglyceride (1-18:1, 2-18:1) [Golgi membrane]
   Genes: KEI1 [YDR367W] and AUR1 [YKL004W]

760. ceramide-2' (C24) [Golgi] SLIME rxn
   ceramide-2' (C24) [Golgi] => 0.668141 ceramide backbone [Golgi] + 0.284483 C18:0 chain [cytoplasm] + 0.368644 C24:0 chain [cytoplasm]
   Note: NOTES: pseudo-reaction part of the SLIMEr formalism (PR #112); units in mg/gDWh

761. ceramide transport
   ceramide backbone [Golgi] => ceramide backbone [cytoplasm]
   Note: NOTES: pseudo-reaction part of the SLIMEr formalism (PR #112); units in mg/gDWh

762. ceramide transport
   ceramide-2 (C24) [Golgi] <=> ceramide-2 (C24) [endoplasmic reticulum]

763. ceramide-3 synthase (24C), EC 1.-.-.-
   ceramide-2 (C24) + H+ + NADPH + oxygen => ceramide-3 (C24) + H2O + NADP(+)  (endoplasmic reticulum)
   Genes: SCS7 [YMR272C]

764. ceramide-4 synthase (24C), EC 1.-.-.-
   ceramide-3 (C24) + H+ + NADPH + oxygen => ceramide-4 (C24) + H2O + NADP(+)  (endoplasmic reticulum)
   Genes: SCS7 [YMR272C]

765. ceramide transport
   ceramide-4 (C24) [Golgi] <=> ceramide-4 (C24) [endoplasmic reticulum]

766. ceramide-3 (Phytosphingosine:n-C24:0OH) transport
   ceramide-3 (C24) [endoplasmic reticulum] <=> ceramide-3 (C24) [Golgi]

767. IPC synthase (PI (1-16:0, 2-16:1) ceramide-3 (C24)), EC 2.-.-.-
   ceramide-3 (C24) [Golgi] + 1-phosphatidyl-1D-myo-inositol (1-16:0, 2-16:1) [Golgi membrane] => inositol-P-ceramide C (C24) [Golgi] + diglyceride (1-16:0, 2-16:1) [Golgi membrane]
   Genes: KEI1 [YDR367W] and AUR1 [YKL004W]

768. inositol-P-ceramide C (C24) [Golgi] SLIME rxn
   inositol-P-ceramide C (C24) [Golgi] => 0.926263 inositol-P-ceramide backbone [Golgi] + 0.284483 C18:0 chain [cytoplasm] + 0.368644 C24:0 chain [cytoplasm]
   Note: NOTES: pseudo-reaction part of the SLIMEr formalism (PR #112); units in mg/gDWh

769. IPC transport
   inositol-P-ceramide C (C24) [Golgi] <=> inositol-P-ceramide C (C24) [endoplasmic reticulum]

770. IPC synthase (PI (1-16:1, 2-16:1) ceramide-3 (C24)), EC 2.-.-.-
   ceramide-3 (C24) [Golgi] + 1-phosphatidyl-1D-myo-inositol (1-16:1, 2-16:1) [Golgi membrane] => inositol-P-ceramide C (C24) [Golgi] + diglyceride (1-16:1, 2-16:1) [Golgi membrane]
   Genes: KEI1 [YDR367W] and AUR1 [YKL004W]

771. IPC synthase (PI (1-18:0, 2-16:1) ceramide-3 (C24)), EC 2.-.-.-
   ceramide-3 (C24) [Golgi] + 1-phosphatidyl-1D-myo-inositol (1-18:0, 2-16:1) [Golgi membrane] => inositol-P-ceramide C (C24) [Golgi] + diglyceride (1-18:0, 2-16:1) [Golgi membrane]
   Genes: KEI1 [YDR367W] and AUR1 [YKL004W]

772. IPC synthase (PI (1-18:1, 2-16:1) ceramide-3 (C24)), EC 2.-.-.-
   ceramide-3 (C24) [Golgi] + 1-phosphatidyl-1D-myo-inositol (1-18:1, 2-16:1) [Golgi membrane] => inositol-P-ceramide C (C24) [Golgi] + diglyceride (1-18:1, 2-16:1) [Golgi membrane]
   Genes: KEI1 [YDR367W] and AUR1 [YKL004W]

773. IPC synthase (PI (1-16:0, 2-18:1) ceramide-3 (C24)), EC 2.-.-.-
   ceramide-3 (C24) [Golgi] + 1-phosphatidyl-1D-myo-inositol (1-16:0, 2-18:1) [Golgi membrane] => inositol-P-ceramide C (C24) [Golgi] + diglyceride (1-16:0, 2-18:1) [Golgi membrane]
   Genes: KEI1 [YDR367W] and AUR1 [YKL004W]

774. IPC synthase (PI (1-16:1, 2-18:1) ceramide-3 (C24)), EC 2.-.-.-
   ceramide-3 (C24) [Golgi] + 1-phosphatidyl-1D-myo-inositol (1-16:1, 2-18:1) [Golgi membrane] => inositol-P-ceramide C (C24) [Golgi] + diglyceride (1-16:1, 2-18:1) [Golgi membrane]
   Genes: KEI1 [YDR367W] and AUR1 [YKL004W]

775. IPC synthase (PI (1-18:0, 2-18:1) ceramide-3 (C24)), EC 2.-.-.-
   ceramide-3 (C24) [Golgi] + 1-phosphatidyl-1D-myo-inositol (1-18:0, 2-18:1) [Golgi membrane] => inositol-P-ceramide C (C24) [Golgi] + diglyceride (1-18:0, 2-18:1) [Golgi membrane]
   Genes: KEI1 [YDR367W] and AUR1 [YKL004W]

776. IPC synthase (PI (1-18:1, 2-18:1) ceramide-3 (C24)), EC 2.-.-.-
   ceramide-3 (C24) [Golgi] + 1-phosphatidyl-1D-myo-inositol (1-18:1, 2-18:1) [Golgi membrane] => inositol-P-ceramide C (C24) [Golgi] + diglyceride (1-18:1, 2-18:1) [Golgi membrane]
   Genes: KEI1 [YDR367W] and AUR1 [YKL004W]

777. ceramide-3 (C24) [Golgi] SLIME rxn
   ceramide-3 (C24) [Golgi] => 0.684141 ceramide backbone [Golgi] + 0.284483 C18:0 chain [cytoplasm] + 0.368644 C24:0 chain [cytoplasm]
   Note: NOTES: pseudo-reaction part of the SLIMEr formalism (PR #112); units in mg/gDWh

778. ceramide transport
   ceramide-1 (C26) [Golgi] <=> ceramide-1 (C26) [endoplasmic reticulum]

779. ceramide-1 hydroxylase (26C), EC 1.-.-.-
   ceramide-1 (C26) + H+ + NADPH + oxygen => ceramide-2' (C26) + H2O + NADP(+)  (endoplasmic reticulum)
   Genes: SCS7 [YMR272C]

780. ceramide-2' (sphinganine:n-C26:0OH) transport
   ceramide-2' (C26) [endoplasmic reticulum] <=> ceramide-2' (C26) [Golgi]

781. IPC synthase (PI (1-16:0, 2-16:1) ceramide-2' (C26)), EC 2.-.-.-
   ceramide-2' (C26) [Golgi] + 1-phosphatidyl-1D-myo-inositol (1-16:0, 2-16:1) [Golgi membrane] => inositol-P-ceramide B' (C26) [Golgi] + diglyceride (1-16:0, 2-16:1) [Golgi membrane]
   Genes: KEI1 [YDR367W] and AUR1 [YKL004W]

782. inositol-P-ceramide B' (C26) [Golgi] SLIME rxn
   inositol-P-ceramide B' (C26) [Golgi] => 0.938317 inositol-P-ceramide backbone [Golgi] + 0.284483 C18:0 chain [cytoplasm] + 0.396698 C26:0 chain [cytoplasm]
   Note: NOTES: pseudo-reaction part of the SLIMEr formalism (PR #112); units in mg/gDWh

783. IPC transport
   inositol-P-ceramide B' (C26) [Golgi] <=> inositol-P-ceramide B' (C26) [endoplasmic reticulum]

784. IPC synthase (PI (1-16:1, 2-16:1) ceramide-2' (C26)), EC 2.-.-.-
   ceramide-2' (C26) [Golgi] + 1-phosphatidyl-1D-myo-inositol (1-16:1, 2-16:1) [Golgi membrane] => inositol-P-ceramide B' (C26) [Golgi] + diglyceride (1-16:1, 2-16:1) [Golgi membrane]
   Genes: KEI1 [YDR367W] and AUR1 [YKL004W]

785. IPC synthase (PI (1-18:0, 2-16:1) ceramide-2' (C26)), EC 2.-.-.-
   ceramide-2' (C26) [Golgi] + 1-phosphatidyl-1D-myo-inositol (1-18:0, 2-16:1) [Golgi membrane] => inositol-P-ceramide B' (C26) [Golgi] + diglyceride (1-18:0, 2-16:1) [Golgi membrane]
   Genes: KEI1 [YDR367W] and AUR1 [YKL004W]

786. IPC synthase (PI (1-18:1, 2-16:1) ceramide-2' (C26)), EC 2.-.-.-
   ceramide-2' (C26) [Golgi] + 1-phosphatidyl-1D-myo-inositol (1-18:1, 2-16:1) [Golgi membrane] => inositol-P-ceramide B' (C26) [Golgi] + diglyceride (1-18:1, 2-16:1) [Golgi membrane]
   Genes: KEI1 [YDR367W] and AUR1 [YKL004W]

787. IPC synthase (PI (1-16:0, 2-18:1) ceramide-2' (C26)), EC 2.-.-.-
   ceramide-2' (C26) [Golgi] + 1-phosphatidyl-1D-myo-inositol (1-16:0, 2-18:1) [Golgi membrane] => inositol-P-ceramide B' (C26) [Golgi] + diglyceride (1-16:0, 2-18:1) [Golgi membrane]
   Genes: KEI1 [YDR367W] and AUR1 [YKL004W]

788. IPC synthase (PI (1-16:1, 2-18:1) ceramide-2' (C26)), EC 2.-.-.-
   ceramide-2' (C26) [Golgi] + 1-phosphatidyl-1D-myo-inositol (1-16:1, 2-18:1) [Golgi membrane] => inositol-P-ceramide B' (C26) [Golgi] + diglyceride (1-16:1, 2-18:1) [Golgi membrane]
   Genes: KEI1 [YDR367W] and AUR1 [YKL004W]

789. IPC synthase (PI (1-18:0, 2-18:1) ceramide-2' (C26)), EC 2.-.-.-
   ceramide-2' (C26) [Golgi] + 1-phosphatidyl-1D-myo-inositol (1-18:0, 2-18:1) [Golgi membrane] => inositol-P-ceramide B' (C26) [Golgi] + diglyceride (1-18:0, 2-18:1) [Golgi membrane]
   Genes: KEI1 [YDR367W] and AUR1 [YKL004W]

790. IPC synthase (PI (1-18:1, 2-18:1) ceramide-2' (C26)), EC 2.-.-.-
   ceramide-2' (C26) [Golgi] + 1-phosphatidyl-1D-myo-inositol (1-18:1, 2-18:1) [Golgi membrane] => inositol-P-ceramide B' (C26) [Golgi] + diglyceride (1-18:1, 2-18:1) [Golgi membrane]
   Genes: KEI1 [YDR367W] and AUR1 [YKL004W]

791. ceramide-2' (C26) [Golgi] SLIME rxn
   ceramide-2' (C26) [Golgi] => 0.696195 ceramide backbone [Golgi] + 0.284483 C18:0 chain [cytoplasm] + 0.396698 C26:0 chain [cytoplasm]
   Note: NOTES: pseudo-reaction part of the SLIMEr formalism (PR #112); units in mg/gDWh

792. ceramide transport
   ceramide-2 (C26) [Golgi] <=> ceramide-2 (C26) [endoplasmic reticulum]

793. ceramide-3 synthase (26C), EC 1.-.-.-
   ceramide-2 (C26) + H+ + NADPH + oxygen => ceramide-3 (C26) + H2O + NADP(+)  (endoplasmic reticulum)
   Genes: SCS7 [YMR272C]

794. ceramide-4 synthase (26C), EC 1.-.-.-
   ceramide-3 (C26) + H+ + NADPH + oxygen => ceramide-4 (C26) + H2O + NADP(+)  (endoplasmic reticulum)
   Genes: SCS7 [YMR272C]

795. ceramide transport
   ceramide-4 (C26) [Golgi] <=> ceramide-4 (C26) [endoplasmic reticulum]

796. ceramide-3 (Phytosphingosine:n-C26:0OH) transport
   ceramide-3 (C26) [endoplasmic reticulum] <=> ceramide-3 (C26) [Golgi]

797. IPC synthase (PI (1-16:0, 2-16:1) ceramide-3 (C26)), EC 2.-.-.-
   ceramide-3 (C26) [Golgi] + 1-phosphatidyl-1D-myo-inositol (1-16:0, 2-16:1) [Golgi membrane] => inositol-P-ceramide C (C26) [Golgi] + diglyceride (1-16:0, 2-16:1) [Golgi membrane]
   Genes: KEI1 [YDR367W] and AUR1 [YKL004W]

798. inositol-P-ceramide C (C26) [Golgi] SLIME rxn
   inositol-P-ceramide C (C26) [Golgi] => 0.954317 inositol-P-ceramide backbone [Golgi] + 0.284483 C18:0 chain [cytoplasm] + 0.396698 C26:0 chain [cytoplasm]
   Note: NOTES: pseudo-reaction part of the SLIMEr formalism (PR #112); units in mg/gDWh

799. IPC transport
   inositol-P-ceramide C (C26) [Golgi] <=> inositol-P-ceramide C (C26) [endoplasmic reticulum]

800. IPC synthase (PI (1-16:1, 2-16:1) ceramide-3 (C26)), EC 2.-.-.-
   ceramide-3 (C26) [Golgi] + 1-phosphatidyl-1D-myo-inositol (1-16:1, 2-16:1) [Golgi membrane] => inositol-P-ceramide C (C26) [Golgi] + diglyceride (1-16:1, 2-16:1) [Golgi membrane]
   Genes: KEI1 [YDR367W] and AUR1 [YKL004W]

801. IPC synthase (PI (1-18:0, 2-16:1) ceramide-3 (C26)), EC 2.-.-.-
   ceramide-3 (C26) [Golgi] + 1-phosphatidyl-1D-myo-inositol (1-18:0, 2-16:1) [Golgi membrane] => inositol-P-ceramide C (C26) [Golgi] + diglyceride (1-18:0, 2-16:1) [Golgi membrane]
   Genes: KEI1 [YDR367W] and AUR1 [YKL004W]

802. IPC synthase (PI (1-18:1, 2-16:1) ceramide-3 (C26)), EC 2.-.-.-
   ceramide-3 (C26) [Golgi] + 1-phosphatidyl-1D-myo-inositol (1-18:1, 2-16:1) [Golgi membrane] => inositol-P-ceramide C (C26) [Golgi] + diglyceride (1-18:1, 2-16:1) [Golgi membrane]
   Genes: KEI1 [YDR367W] and AUR1 [YKL004W]

803. IPC synthase (PI (1-16:0, 2-18:1) ceramide-3 (C26)), EC 2.-.-.-
   ceramide-3 (C26) [Golgi] + 1-phosphatidyl-1D-myo-inositol (1-16:0, 2-18:1) [Golgi membrane] => inositol-P-ceramide C (C26) [Golgi] + diglyceride (1-16:0, 2-18:1) [Golgi membrane]
   Genes: KEI1 [YDR367W] and AUR1 [YKL004W]

804. IPC synthase (PI (1-16:1, 2-18:1) ceramide-3 (C26)), EC 2.-.-.-
   ceramide-3 (C26) [Golgi] + 1-phosphatidyl-1D-myo-inositol (1-16:1, 2-18:1) [Golgi membrane] => inositol-P-ceramide C (C26) [Golgi] + diglyceride (1-16:1, 2-18:1) [Golgi membrane]
   Genes: KEI1 [YDR367W] and AUR1 [YKL004W]

805. IPC synthase (PI (1-18:0, 2-18:1) ceramide-3 (C26)), EC 2.-.-.-
   ceramide-3 (C26) [Golgi] + 1-phosphatidyl-1D-myo-inositol (1-18:0, 2-18:1) [Golgi membrane] => inositol-P-ceramide C (C26) [Golgi] + diglyceride (1-18:0, 2-18:1) [Golgi membrane]
   Genes: KEI1 [YDR367W] and AUR1 [YKL004W]

806. IPC synthase (PI (1-18:1, 2-18:1) ceramide-3 (C26)), EC 2.-.-.-
   ceramide-3 (C26) [Golgi] + 1-phosphatidyl-1D-myo-inositol (1-18:1, 2-18:1) [Golgi membrane] => inositol-P-ceramide C (C26) [Golgi] + diglyceride (1-18:1, 2-18:1) [Golgi membrane]
   Genes: KEI1 [YDR367W] and AUR1 [YKL004W]

807. ceramide-3 (C26) [Golgi] SLIME rxn
   ceramide-3 (C26) [Golgi] => 0.712194 ceramide backbone [Golgi] + 0.284483 C18:0 chain [cytoplasm] + 0.396698 C26:0 chain [cytoplasm]
   Note: NOTES: pseudo-reaction part of the SLIMEr formalism (PR #112); units in mg/gDWh

808. choline transport
   choline [cell envelope] <=> choline [cytoplasm]
   Genes: HNM1 [YGL077C] or PNS1 [YOR161C]

809. Protein PNS1 (pH nine-sensitive protein 1)
   choline [cytoplasm] <=> choline [extracellular]
   Genes: PNS1 [YOR161C]
   Note: NOTES: added after new annotation (PR #142)

810. choline transport
   choline [extracellular] + H+ [extracellular] => choline [cytoplasm] + H+ [cytoplasm]
   Genes: HNM1 [YGL077C]

811. chorismate pyruvate lyase
   chorismate => 4-hydroxybenzoate + pyruvate  (cytoplasm)

812. CMP nucleosidase
   CMP + H2O => cytosine + ribose-5-phosphate  (cytoplasm)

813. CO2 transport
   CO2 [cytoplasm] <=> CO2 [endoplasmic reticulum]

814. CO2 transport
   CO2 [nucleus] <=> CO2 [cytoplasm]

815. CO2 transport
   CO2 [cytoplasm] <=> CO2 [peroxisome]

816. CO2 transport
   CO2 [cytoplasm] <=> CO2 [mitochondrion]

817. CO2 transport
   CO2 [cytoplasm] <=> CO2 [extracellular]

818. coenzyme A transport
   CoA [cytoplasm] <=> CoA [endoplasmic reticulum]

819. coenzyme A transport
   CoA [cytoplasm] <=> CoA [nucleus]

820. coenzyme A transport
   CoA [peroxisome] <=> CoA [cytoplasm]

821. cytidylate kinase (CMP)
   ATP + CMP => ADP + CDP  (cytoplasm)

822. CDP transport
   CDP [cytoplasm] <=> CDP [nucleus]

823. CDP transport, cytoplasm-ER membrane
   CDP [cytoplasm] <=> CDP [endoplasmic reticulum membrane]

824. cytidylate kinase (dCMP)
   ATP + dCMP <=> ADP + dCDP  (cytoplasm)

825. dCDP transport
   dCDP [cytoplasm] <=> dCDP [nucleus]

826. D-arabinose transport
   D-arabinose [extracellular] <=> D-arabinose [cytoplasm]
   Genes: HXT7 [YDR342C] or HXT4 [YHR092C]

827. D-arabinose 1-dehydrogenase (NAD), EC 1.1.1.116
   D-arabinose + NAD => D-arabinono-1,4-lactone + H+ + NADH  (cytoplasm)
   Genes: ARA2 [YMR041C]

828. arabinose reductase (D-arabinose)
   D-arabinose + H+ + NADPH => NADP(+) + D-arabinitol  (cytoplasm)
   Note: NOTES: added after the Biolog update (PR #149); D-arabinose_C Source

829. D-arabinitol:NAT 4-oxidoreductase, EC 1.1.1.11
   NAD + D-arabinitol => D-xylulose + H+ + NADH  (cytoplasm)
   Note: NOTES: added after the Biolog update (PR #149); rhea:17921;D-arabinose_C Source

830. D-erythrose 4-phosphate transport
   D-erythrose 4-phosphate [cytoplasm] <=> D-erythrose 4-phosphate [mitochondrion]

831. D-glucosamine 6-phosphate uniport
   alpha-D-glucosamine 6-phosphate [extracellular] <=> alpha-D-glucosamine 6-phosphate [cytoplasm]

832. glucosamine-6-phosphate deaminase
   alpha-D-glucosamine 6-phosphate + H2O => ammonium + D-fructose 6-phosphate  (cytoplasm)

833. D-tagatose 6-phosphate 4-epimerase
   D-tagatofuranose 6-phosphate <=> D-fructose 6-phosphate  (cytoplasm)
   Note: NOTES: added after the Biolog update (PR #149); D-tagatose_C Source

834. D-sorbitol transport
   D-glucitol [extracellular] <=> D-glucitol [cytoplasm]
   Genes: HXT15 [YDL245C] or HXT13 [YEL069C] or HXT16 [YJR158W] or HXT17 [YNR072W]

835. D-xylose transport
   D-xylose [extracellular] <=> D-xylose [cytoplasm]
   Genes: HXT4 [YHR092C]

836. ATP deamination
   ATP + H+ + H2O => ammonium + ITP  (cytoplasm)

837. ADP deamination
   ADP + H+ + H2O => ammonium + IDP  (cytoplasm)

838. deamino-NAD+ diffusion
   deamido-NAD(+) [cytoplasm] <=> deamido-NAD(+) [nucleus]

839. deoxyadenosine transport
   2'-deoxyadenosine [extracellular] => 2'-deoxyadenosine [cytoplasm]

840. deoxycytidine transport
   deoxycytidine [extracellular] => deoxycytidine [cytoplasm]

841. deoxyguanosine transport
   2'-deoxyguanosine [extracellular] => 2'-deoxyguanosine [cytoplasm]

842. deoxyinosine transport
   2'-deoxyinosine [extracellular] => 2'-deoxyinosine [cytoplasm]

843. deoxyuridine transport
   2'-deoxyuridine [extracellular] => 2'-deoxyuridine [cytoplasm]
   Genes: FUI1 [YBL042C]

844. deoxyuridine kinase (ATP:deoxyuridine)
   2'-deoxyuridine + ATP => ADP + dUMP + H+  (cytoplasm)

845. 5'-nucleotidase (dUMP)
   dUMP + H2O => 2'-deoxyuridine + phosphate  (cytoplasm)

846. dUMP transport
   dUMP [cytoplasm] <=> dUMP [nucleus]

847. dephospho-CoA kinase
   3'-dephospho-CoA + ATP => ADP + CoA + H+  (cytoplasm)

848. dihydrofolate transport
   dihydrofolic acid [cytoplasm] <=> dihydrofolic acid [mitochondrion]

849. dihydroneopterin triphosphate pyrophosphatase
   7,8-dihydroneopterin 3'-triphosphate + H2O => 7,8-dihydroneopterin 3'-phosphate + diphosphate + H+  (cytoplasm)

850. dihydroneopterin monophosphate dephosphorylase, EC 3.6.-.-
   7,8-dihydroneopterin 3'-phosphate + H2O => 7,8-dihydroneopterin + phosphate  (cytoplasm)
   Genes: GET3 [YDL100C]

851. dhnpt transport
   7,8-dihydroneopterin [cytoplasm] <=> 7,8-dihydroneopterin [mitochondrion]

852. dihydropteroate transport
   7,8-dihydropteroate [cytoplasm] <=> 7,8-dihydropteroate [mitochondrion]

853. dihydroxyacetone phosphate transport
   dihydroxyacetone phosphate [mitochondrion] <=> dihydroxyacetone phosphate [cytoplasm]

854. methylglyoxal synthase
   dihydroxyacetone phosphate => methylglyoxal + phosphate  (cytoplasm)

855. dihydroxyacetone phosphate transport, cytoplasm-ER membrane
   dihydroxyacetone phosphate [cytoplasm] <=> dihydroxyacetone phosphate [endoplasmic reticulum membrane]

856. dihydroxyacetone phosphate transport, cytoplasm-lipid particle
   dihydroxyacetone phosphate [cytoplasm] <=> dihydroxyacetone phosphate [lipid particle]

857. diphosphate transport
   diphosphate [cytoplasm] <=> diphosphate [peroxisome]

858. dolichol phosphate transport
   dolichyl phosphate [cytoplasm] <=> dolichyl phosphate [endoplasmic reticulum]

859. Dolichyl-diphosphate phosphohydrolase, EC 3.6.1.43
   H2O + Dolichyl diphosphate <=> dolichyl phosphate + phosphate  (endoplasmic reticulum)
   Genes: CAX4 [YGR036C]
   Note: NOTES: added after new annotation (PR #142)

860. dolichyl beta-D-glucosyl phosphate:D-Glc-alpha-(1->3)-D-Glc-alpha-(1->3)-D-Man-alpha-(1->2)-D-Man-alpha-(1->2)-D-Man-alpha-(1->3)-[D-Man-alpha-(1->2)-D-Man-alpha-(1->3)-[D-Man-alpha-(1->2)-D-Man-alpha-(1->6)]-D-Man-alpha-(1->6)]-D-Man-beta-(1->4)-D-GlcNAc-beta-(1->4)-D-GlcNAc-diphosphodolichol alpha-1,2-glucosyltransferase, EC 2.4.1.256
   Dolichyl beta-D-glucosyl phosphate + G10599 <=> dolichyl phosphate + H+ + G00008  (endoplasmic reticulum)
   Genes: DIE2 [YGR227W]
   Note: NOTES: added after new annotation (PR #142)

861. Alpha-1,2-mannosyltransferase ALG9 (EC 2.4.1.259) (EC 2.4.1.261) (Asparagine-linked glycosylation protein 9) (Dol-P-Man:Man(6)GlcNAc(2)-PP-Dol alpha-1,2-mannosyltransferase) (Dol-P-Man:Man(8)GlcNAc(2)-PP-Dol alpha-1,2-mannosyltransferase)
   dolichyl D-mannosyl phosphate + G10595 <=> dolichyl phosphate + H+ + G10596  (endoplasmic reticulum)
   Genes: ALG9 [YNL219C]
   Note: NOTES: added after new annotation (PR #142)

862. Alpha-1,2-mannosyltransferase ALG9 (EC 2.4.1.259) (EC 2.4.1.261) (Asparagine-linked glycosylation protein 9) (Dol-P-Man:Man(6)GlcNAc(2)-PP-Dol alpha-1,2-mannosyltransferase) (Dol-P-Man:Man(8)GlcNAc(2)-PP-Dol alpha-1,2-mannosyltransferase)
   dolichyl D-mannosyl phosphate + G10597 <=> dolichyl phosphate + G00007  (endoplasmic reticulum)
   Genes: ALG9 [YNL219C]
   Note: NOTES: added after new annotation (PR #142)

863. Dol-P-Man:Man(7)GlcNAc(2)-PP-Dol alpha-1,6-mannosyltransferase (EC 2.4.1.260) (Asparagine-linked glycosylation protein 12) (Dolichyl-P-Man:Man(7)GlcNAc(2)-PP-dolichyl-alpha-1,6-mannosyltransferase) (Extracellular mutant protein 39) (Mannosyltransferase ALG12)
   dolichyl D-mannosyl phosphate + G10596 <=> dolichyl phosphate + G10597  (endoplasmic reticulum)
   Genes: ALG12 [YNR030W]
   Note: NOTES: added after new annotation (PR #142)

864. dolichyl beta-D-glucosyl phosphate:D-Man-alpha-(1->2)-D-Man-alpha-(1->2)-D-Man-alpha-(1->3)-[D-Man-alpha-(1->2)-D-Man-alpha-(1->3)-[D-Man-alpha-(1->2)-D-Man-alpha-(1->6)]-D-Man-alpha-(1->6)]-D-Man-beta-(1->4)-D-GlcNAc-beta-(1->4)-D-GlcNAc-diphosphodolichol alpha-1,3-glucosyltransferase, EC 2.4.1.267
   Dolichyl beta-D-glucosyl phosphate + G00007 <=> dolichyl phosphate + H+ + G10598  (endoplasmic reticulum)
   Genes: ALG6 [YOR002W]
   Note: NOTES: added after new annotation (PR #142)

865. dolichyl beta-D-glucosyl phosphate:D-Glc-alpha-(1->3)-D-Man-alpha-(1->2)-D-Man-alpha-(1->2)-D-Man-alpha-(1->3)-[D-Man-alpha-(1->2)-D-Man-alpha-(1->3)-[D-Man-alpha-(1->2)-D-Man-alpha-(1->6)]-D-Man-alpha-(1->6)]-D-Man-beta-(1->4)-D-GlcNAc-beta-(1->4)-D-GlcNAc-diphosphodolichol alpha-1,3-glucosyltransferase, EC 2.4.1.265
   Dolichyl beta-D-glucosyl phosphate + G10598 <=> dolichyl phosphate + H+ + G10599  (endoplasmic reticulum)
   Genes: ALG8 [YOR067C]
   Note: NOTES: added after new annotation (PR #142)

866. GPI mannosyltransferase 4 (EC 2.4.1.-) (GPI mannosyltransferase IV) (GPI-MT-IV)
   dolichyl D-mannosyl phosphate + G00149 <=> dolichyl phosphate + H+ + G00140  (endoplasmic reticulum)
   Genes: SMP3 [YOR149C]
   Note: NOTES: added after new annotation (PR #142)

867. UDPglucose:dolichyl-phosphate beta-D-glucosyltransferase, EC 2.4.1.117
   dolichyl phosphate + UDP-D-glucose <=> UDP + Dolichyl beta-D-glucosyl phosphate  (endoplasmic reticulum)
   Genes: ALG5 [YPL227C]
   Note: NOTES: added after new annotation (PR #142)

868. Dolichyl-diphosphooligosaccharide--protein glycosyltransferase subunit STT3 (Oligosaccharyl transferase subunit STT3) (EC 2.4.99.18)
   Protein asparagine + G00008 <=> H+ + Dolichyl diphosphate + G00009  (endoplasmic reticulum)
   Genes: STT3 [YGL022W]
   Note: NOTES: added after new annotation (PR #142)

869. Mannosyl-oligosaccharide glucosidase (EC 3.2.1.106) (Processing A-glucosidase I) (Glucosidase I)
   H2O + G00009 <=> G00171 + D-glucose  (endoplasmic reticulum)
   Genes: CWH41 [YGL027C]
   Note: NOTES: added after new annotation (PR #142)

870. Glucosidase 2 subunit alpha (EC 3.2.1.84) (Alpha-glucosidase II subunit alpha) (Glucosidase II subunit alpha) (Reversal of TOR2 lethality protein 2)
   H2O + G00171 <=> D-glucose + G00010  (endoplasmic reticulum)
   Genes: ROT2 [YBR229C]
   Note: NOTES: added after new annotation (PR #142)

871. Glucosidase 2 subunit alpha (EC 3.2.1.84) (Alpha-glucosidase II subunit alpha) (Glucosidase II subunit alpha) (Reversal of TOR2 lethality protein 2)
   H2O + G00010 <=> D-glucose + G00011  (endoplasmic reticulum)
   Genes: ROT2 [YBR229C]
   Note: NOTES: added after new annotation (PR #142)

872. Endoplasmic reticulum mannosyl-oligosaccharide 1,2-alpha-mannosidase (EC 3.2.1.113) (ER alpha-1,2-mannosidase) (Man(9)-alpha-mannosidase), EC 3.2.1.-
   4 H2O + G00011 <=> G00012 + 4 D-mannose  (endoplasmic reticulum)
   Genes: MNS1 [YJR131W] or MNL2 [YLR057W]
   Note: NOTES: added after new annotation (PR #142)

873. alpha 1,2-mannosyloligosaccharide alpha-D-mannohydrolase, EC 3.2.1.113, 3.2.1.-
   H2O + G00011 <=> G10694 + D-mannose  (endoplasmic reticulum)
   Genes: MNS1 [YJR131W] or MNL2 [YLR057W]
   Note: NOTES: added after new annotation (PR #142)

874. Initiation-specific alpha-1,6-mannosyltransferase (EC 2.4.1.232) (Outer chain elongation protein 1)
   GDP-alpha-D-mannose + G10694 <=> H+ + GDP + G01813  (endoplasmic reticulum)
   Genes: OCH1 [YGL038C]
   Note: NOTES: added after new annotation (PR #142)

875. dTTP uniport
   dTTP [extracellular] <=> dTTP [cytoplasm]

876. dTTP diphosphohydrolase, EC 3.6.1.9
   dTTP + H2O => diphosphate + dTMP + H+  (cytoplasm)
   Genes: HAM1 [YJR069C]
   Note: NOTES: added after new annotation (PR #142)

877. 5'-nucleotidase (dTMP)
   dTMP + H2O => phosphate + thymidine  (cytoplasm)

878. thymidine kinase (ATP:thymidine)
   ATP + thymidine => ADP + dTMP + H+  (cytoplasm)

879. thymidine transport
   thymidine [extracellular] <=> thymidine [cytoplasm]

880. dUDP diffusion
   dUDP [cytoplasm] <=> dUDP [nucleus]

881. farnesyl diphosphate transport
   farnesyl diphosphate [cytoplasm] <=> farnesyl diphosphate [mitochondrion]

882. myristate (n-C14:0) transport
   myristate [extracellular] <=> myristate [cytoplasm]

883. fatty acid transport
   myristate [cytoplasm] <=> myristate [peroxisome]
   Genes: PXA2 [YKL188C] and PXA1 [YPL147W]

884. myristate transport, cytoplasm-ER membrane
   myristate [cytoplasm] <=> myristate [endoplasmic reticulum membrane]

885. myristate transport, ER membrane-lipid particle
   myristate [endoplasmic reticulum membrane] <=> myristate [lipid particle]

886. FMN adenylyltransferase
   ATP + FMN + H+ => diphosphate + FAD  (mitochondrion)
   Genes: FAD1 [YDL045C]

887. formate transport
   formate [mitochondrion] => formate [cytoplasm]

888. formate transport
   formate [extracellular] <=> formate [cytoplasm]
   Genes: AQR1 [YNL065W]

889. fructose-1-phosphate kinase
   ATP + D-fructose 1-phosphate => ADP + D-fructose 1,6-bisphosphate + H+  (cytoplasm)

890. GDP transport
   GDP [Golgi] <=> GDP [cytoplasm]

891. GDP transport
   GDP [cytoplasm] <=> GDP [nucleus]